KBase model GCF_000235405.2: Reactions with no subsystem (part 1 of 2)
Organism: Fervidobacterium pennivorans DSM 9078
203 reactions and 149 genes.

reaction | equation | compartment | EC | gene rule | PMID
palmitoyl-lipoteichoic acid synthesis (n=24), linked, glucose substituted | 24 UDP-glucose + Palmitoyllipoteichoic acid (n=24), linked, unsubstituted <=> 24 UDP + Palmitoyllipoteichoic acid (n=24), linked, glucose substituted | cytosol | 2.4.1.52 | FERPE_RS05405 | -
FACOAL160(ISO) | ATP + CoA + fa6 => PPi + AMP + fa6coa | cytosol | 6.2.1.3 | FERPE_RS00540 | -
isohexadecanoyl-1-acylglycerol-3-phosphate O-acyltransferase | fa6coa + 1-isohexadecanoyl-sn-glycerol 3-phosphate => CoA + H+ + 1,2-diisohexadecanoyl-sn-glycerol 3-phosphate | cytosol | 2.3.1.51 | FERPE_RS06445 | -
isohexadecanoyl-phosphatidate cytidylyltransferase | CTP + 1,2-diisohexadecanoyl-sn-glycerol 3-phosphate <=> PPi + H+ + CDP-1,2-diisohexadecanoylglycerol | cytosol | 2.7.7.41 | FERPE_RS00355 | -
isohexadecanoyl-CDPdiacylglycerol:sn-glycerol-3-phosphate 3-phosphatidyltransferase | Glycerol-3-phosphate + CDP-1,2-diisohexadecanoylglycerol <=> CMP + Diisohexadecanoylphosphatidylglycerophosphate | cytosol | 2.7.8.5 | FERPE_RS08105 | -
isohexadecanoyl-Diacylglycerol kinase | ATP + 1,2-Diisohexadecanoyl-sn-glycerol <=> ADP + 1,2-diisohexadecanoyl-sn-glycerol 3-phosphate | cytosol | 2.7.1.107 | FERPE_RS05565 | -
isohexadecanoyl-glycerol-3-phosphate O-acyltransferase | Glycerol-3-phosphate + fa6coa => CoA + 1-isohexadecanoyl-sn-glycerol 3-phosphate | cytosol | 2.3.1.15 | FERPE_RS06465 and FERPE_RS05170 | -
14-methyl-pentadecanoyl-ACP:[acyl-carrier-protein] transferase | CoA + 2 H+ + 14-methyl-pentadecanoyl-ACP <=> fa6coa + ACP | cytosol | 2.3.1.0 | FERPE_RS04370 | -
[Acyl-carrier-protein] acetyltransferase | CoA + Myristoyl-ACP <=> Myristoyl-CoA + ACP | cytosol | - | FERPE_RS04370 | -
myristoyl-glycerol-3-phosphate O-acyltransferase | Glycerol-3-phosphate + Myristoyl-CoA => CoA + 1-tetradecanoyl-sn-glycerol 3-phosphate | cytosol | 2.3.1.15 | FERPE_RS06465 and FERPE_RS05170 | -
myristoyl-1-acylglycerol-3-phosphate O-acyltransferase | H+ + Myristoyl-CoA + 1-tetradecanoyl-sn-glycerol 3-phosphate => CoA + 1,2-ditetradecanoyl-sn-glycerol 3-phosphate | cytosol | 2.3.1.51 | FERPE_RS06445 | -
stearyl-ACP:[acyl-carrier-protein] transferase | CoA + H+ + Octodecanoyl-ACP <=> strcoa + ACP | cytosol | 2.3.1.3 | FERPE_RS04370 | -
stearoyl-1-acylglycerol-3-phosphate O-acyltransferase | H+ + strcoa + 1-octadecanoyl-sn-glycerol 3-phosphate => CoA + 1,2-dioctadecanoyl-sn-glycerol 3-phosphate | cytosol | 2.3.1.51 | FERPE_RS06445 | -
13-methyl-tetra-decanoyl-ACP:[acyl-carrier-protein] transferase | CoA + 2 H+ + 13-methyl-tetra-decanoyl-ACP <=> fa3coa + ACP | cytosol | 2.3.1.0 | FERPE_RS04370 | -
isopentadecanoyl-glycerol-3-phosphate O-acyltransferase | Glycerol-3-phosphate + fa3coa => CoA + 1-isopentadecanoyl-sn-glycerol 3-phosphate | cytosol | 2.3.1.15 | FERPE_RS06465 and FERPE_RS05170 | -
isopentadecanoyl-1-acylglycerol-3-phosphate O-acyltransferase | fa3coa + 1-isopentadecanoyl-sn-glycerol 3-phosphate => CoA + H+ + 1,2-diisopentadecanoyl-sn-glycerol 3-phosphate | cytosol | 2.3.1.51 | FERPE_RS06445 | -
isopentadecanoyl-Diacylglycerol kinase | ATP + 1,2-Diisopentadecanoyl-sn-glycerol <=> ADP + 1,2-diisopentadecanoyl-sn-glycerol 3-phosphate | cytosol | 2.7.1.107 | FERPE_RS05565 | -
isopentadecanoyl-phosphatidate cytidylyltransferase | CTP + 1,2-diisopentadecanoyl-sn-glycerol 3-phosphate <=> PPi + H+ + CDP-1,2-diisopentadecanoylglycerol | cytosol | 2.7.7.41 | FERPE_RS00355 | -
isopentadecanoyl-CDPdiacylglycerol:sn-glycerol-3-phosphate 3-phosphatidyltransferase | Glycerol-3-phosphate + CDP-1,2-diisopentadecanoylglycerol <=> CMP + Diisopentadecanoylphosphatidylglycerophosphate | cytosol | 2.7.8.5 | FERPE_RS08105 | -
2-methylbutanoyl-CoA:[acyl-carrier-protein] transferase | 2-Methylbutyryl-CoA + ACP <=> CoA + H+ + 2-methylbutyryl-ACP | cytosol | 2.3.1.0 | FERPE_RS04370 | -
4-methyl-3-oxo-hexanoyl-ACP:malonyl-[acyl-carrier-protein] C-acyltransferase (decarboxylating) | Malonyl-acyl-carrierprotein- + 2-methylbutyryl-ACP => CO2 + ACP + 4-methyl-3-oxo-hexanoyl-ACP | cytosol | 2.3.1.0 | FERPE_RS04385 and FERPE_RS03125 | -
2-methylpropionyl-CoA:[acyl-carrier-protein] transferase | Isobutyryl-CoA + ACP <=> CoA + H+ + isobutyryl-ACP | cytosol | 2.3.1.0 | FERPE_RS04370 | -
2-methylpropionyl-ACP:malonyl-[acyl-carrier-protein] C-acyltransferase (decarboxylating) | Malonyl-acyl-carrierprotein- + isobutyryl-ACP => CO2 + ACP + 4-methyl-3-oxo-pentanoyl-ACP | cytosol | 2.3.1.0 | FERPE_RS04385 and FERPE_RS03125 | -
14-methyl-hexa-decanoyl-ACP:[acyl-carrier-protein] transferase | CoA + 2 H+ + 14-methyl-hexa-decanoyl-ACP <=> fa12coa + ACP | cytosol | 2.3.1.0 | FERPE_RS04370 | -
anteisoheptadecanoyl-1-acylglycerol-3-phosphate O-acyltransferase | fa12coa + 1-anteisoheptadecanoyl-sn-glycerol 3-phosphate => CoA + H+ + 1,2-dianteisoheptadecanoyl-sn-glycerol 3-phosphate | cytosol | 2.3.1.51 | FERPE_RS06445 | -
anteisoheptadecanoyl-Diacylglycerol kinase | ATP + 1,2-Dianteisoheptadecanoyl-sn-glycerol <=> ADP + 1,2-dianteisoheptadecanoyl-sn-glycerol 3-phosphate | cytosol | 2.7.1.107 | FERPE_RS05565 | -
anteisoheptadecanoyl-phosphatidate cytidylyltransferase | CTP + 1,2-dianteisoheptadecanoyl-sn-glycerol 3-phosphate <=> PPi + H+ + CDP-1,2-dianteisoheptadecanoylglycerol | cytosol | 2.7.7.41 | FERPE_RS00355 | -
anteisoheptadecanoyl-CDPdiacylglycerol:sn-glycerol-3-phosphate 3-phosphatidyltransferase | Glycerol-3-phosphate + CDP-1,2-dianteisoheptadecanoylglycerol <=> CMP + Dianteisoheptadecanoylphosphatidylglycerophosphate | cytosol | 2.7.8.5 | FERPE_RS08105 | -
anteisoheptadecanoyl-Phosphatidylglycerophosphate phosphohydrolase | H2O + Dianteisoheptadecanoylphosphatidylglycerophosphate => Phosphate + H+ + Dianteisoheptadecanoylphosphatidylglycerol | cytosol | 3.1.3.27 | - | -
anteisoheptadecanoyl-cardiolipin synthase | 2 Dianteisoheptadecanoylphosphatidylglycerol => Glycerol + Anteisoheptadecanoylcardiolipin (B. subtilis) | cytosol | - | - | -
GramNegativeBiomass auto biomass | 35.5403 H2O + 40.1102 ATP + 0.00309647 NAD + 0.00309647 NADP + 0.00309647 CoA + 0.00309647 FAD + 0.00309647 Pyridoxal phosphate + 0.00309647 S-Adenosyl-L-methionine + 0.219088 L-Glutamate + 0.00309647 Heme + 0.00309647 Mn2+ + 0.50987 Glycine + 0.00309647 Zn2+ + 0.427934 L-Alanine + 0.135407 GTP + 0.285438 L-Lysine + 0.200831 L-Aspartate + 0.00309647 GSH + 0.00309647 Sulfate + 0.246697 L-Arginine + 0.0841036 CTP + 0.219088 L-Glutamine + 0.179456 L-Serine + 0.00309647 TPP + 0.00309647 Cu2+ + 0.127801 L-Methionine + 0.0908319 UTP + 0.00309647 Ca2+ + 0.0472019 L-Tryptophan + 0.154519 L-Phenylalanine + 0.120677 L-Tyrosine + 0.0761465 L-Cysteine + 0.00309647 Tetrahydrofolate + 0.00309647 Cl- + 0.375389 L-Leucine + 0.0195795 dATP + 0.00309647 Putrescine + 0.0792636 L-Histidine + 0.184355 L-Proline + 0.200831 L-Asparagine + 0.00309647 Co2+ + 0.352233 L-Valine + 0.211073 L-Threonine + 0.00309647 Calomide + 0.00309647 10-Formyltetrahydrofolate + 0.00309647 K+ + 0.00309647 Riboflavin + 0.0124655 dGTP + 0.00309647 Mg + 0.00309647 Spermidine + 0.241799 L-Isoleucine + 0.00309647 5-Methyltetrahydrofolate + 0.0124655 dCTP + 0.0195795 TTP + 0.00309647 Siroheme + 0.0250106 Bactoprenyl diphosphate + 0.00309647 Fe2+ + 0.00309647 fe3 + 0.00309647 ACP + 0.00309647 2-Demethylmenaquinone 8 + 0.0250106 core oligosaccharide lipid A + 0.00309647 Menaquinone 8 + 0.010648 phosphatidylethanolamine dioctadecanoyl + 0.010648 Phosphatidylglycerol dioctadecanoyl + 0.00309647 Ubiquinone-8 + 0.0250106 Peptidoglycan polymer (n subunits) + 0.010648 Diisoheptadecanoylphosphatidylethanolamine + 0.010648 Dianteisoheptadecanoylphosphatidylethanolamine + 0.010648 Diisoheptadecanoylphosphatidylglycerol + 0.010648 Dianteisoheptadecanoylphosphatidylglycerol + 0.010648 Stearoylcardiolipin (B. subtilis) + 0.010648 Isoheptadecanoylcardiolipin (B. subtilis) + 0.010648 Anteisoheptadecanoylcardiolipin (B. subtilis) + Protein biosynthesis + DNA replication + RNA transcription => 40 ADP + 39.9969 Phosphate + 0.484608 PPi + 40 H+ + 0.00309647 Dimethylbenzimidazole + 0.00309647 Cobinamide + Biomass + 0.00309647 apo-ACP + 0.0250106 Peptidoglycan polymer (n-1 subunits) | cytosol | - | - | -
Peptidoglycan subunit synthesis | Undecaprenyl-diphospho-N-acetylmuramoyl--N-acetylglucosamine-L-ala-D-glu-meso-2-6-diaminopimeloyl-D-ala-D-ala + Peptidoglycan polymer (n-1 subunits) <=> Bactoprenyl diphosphate + Peptidoglycan polymer (n subunits) | cytosol | - | FERPE_RS05590 | -
anteisoheptadecanoyl-CDPdiacylglycerol-serine O-phosphatidyltransferase | L-Serine + CDP-1,2-dianteisoheptadecanoylglycerol => CMP + 2 H+ + Dianteisoheptadecanoylphosphatidylserine | cytosol | 2.7.8.8 | - | -
anteisoheptadecanoyl-phosphatidylserine decarboxylase | 2 H+ + Dianteisoheptadecanoylphosphatidylserine => CO2 + Dianteisoheptadecanoylphosphatidylethanolamine | cytosol | 4.1.1.65 | - | -
anteisoheptadecanoyl-glycerol-3-phosphate O-acyltransferase | Glycerol-3-phosphate + fa12coa => CoA + 1-anteisoheptadecanoyl-sn-glycerol 3-phosphate | cytosol | 2.3.1.15 | FERPE_RS06465 and FERPE_RS05170 | -
12-methyl-tetra-decanoyl-ACP:[acyl-carrier-protein] transferase | CoA + 2 H+ + 12-methyl-tetra-decanoyl-ACP <=> fa4coa + ACP | cytosol | 2.3.1.0 | FERPE_RS04370 | -
anteisopentadecanoyl-glycerol-3-phosphate O-acyltransferase | Glycerol-3-phosphate + fa4coa => CoA + 1-anteisopentadecanoyl-sn-glycerol 3-phosphate | cytosol | 2.3.1.15 | FERPE_RS06465 and FERPE_RS05170 | -
anteisopentadecanoyl-1-acylglycerol-3-phosphate O-acyltransferase | fa4coa + 1-anteisopentadecanoyl-sn-glycerol 3-phosphate => CoA + H+ + 1,2-dianteisopentadecanoyl-sn-glycerol 3-phosphate | cytosol | 2.3.1.51 | FERPE_RS06445 | -
anteisopentadecanoyl-phosphatidate cytidylyltransferase | CTP + 1,2-dianteisopentadecanoyl-sn-glycerol 3-phosphate <=> PPi + H+ + CDP-1,2-dianteisopentadecanoylglycerol | cytosol | 2.7.7.41 | FERPE_RS00355 | -
anteisopentadecanoyl-CDPdiacylglycerol:sn-glycerol-3-phosphate 3-phosphatidyltransferase | Glycerol-3-phosphate + CDP-1,2-dianteisopentadecanoylglycerol <=> CMP + Dianteisopentadecanoylphosphatidylglycerophosphate | cytosol | 2.7.8.5 | FERPE_RS08105 | -
anteisopentadecanoyl-Diacylglycerol kinase | ATP + 1,2-Dianteisopentadecanoyl-sn-glycerol <=> ADP + 1,2-dianteisopentadecanoyl-sn-glycerol 3-phosphate | cytosol | 2.7.1.107 | FERPE_RS05565 | -
12-methyl-tridecanoyl-ACP:[acyl-carrier-protein] transferase | CoA + 2 H+ + 12-methyl-tridecanoyl-ACP <=> fa1coa + ACP | cytosol | 2.3.1.0 | FERPE_RS04370 | -
isotetradecanoyl-1-acylglycerol-3-phosphate O-acyltransferase | fa1coa + 1-isotetradecanoyl-sn-glycerol 3-phosphate => CoA + H+ + 1,2-diisotetradecanoyl-sn-glycerol 3-phosphate | cytosol | 2.3.1.51 | FERPE_RS06445 | -
isotetradecanoyl-phosphatidate cytidylyltransferase | CTP + 1,2-diisotetradecanoyl-sn-glycerol 3-phosphate <=> PPi + H+ + CDP-1,2-diisotetradecanoylglycerol | cytosol | 2.7.7.41 | FERPE_RS00355 | -
isotetradecanoyl-CDPdiacylglycerol:sn-glycerol-3-phosphate 3-phosphatidyltransferase | Glycerol-3-phosphate + CDP-1,2-diisotetradecanoylglycerol <=> CMP + Diisotetradecanoylphosphatidylglycerophosphate | cytosol | 2.7.8.5 | FERPE_RS08105 | -
isotetradecanoyl-Diacylglycerol kinase | ATP + 1,2-Diisotetradecanoyl-sn-glycerol <=> ADP + 1,2-diisotetradecanoyl-sn-glycerol 3-phosphate | cytosol | 2.7.1.107 | FERPE_RS05565 | -
isotetradecanoyl-glycerol-3-phosphate O-acyltransferase | Glycerol-3-phosphate + fa1coa => CoA + 1-isotetradecanoyl-sn-glycerol 3-phosphate | cytosol | 2.3.1.15 | FERPE_RS06465 and FERPE_RS05170 | -
15-methyl-hexa-decanoyl-ACP:[acyl-carrier-protein] transferase | CoA + 2 H+ + 15-methyl-hexa-decanoyl-ACP <=> fa11coa + ACP | cytosol | 2.3.1.0 | FERPE_RS04370 | -
isoheptadecanoyl-glycerol-3-phosphate O-acyltransferase | Glycerol-3-phosphate + fa11coa => CoA + 1-isoheptadecanoyl-sn-glycerol 3-phosphate | cytosol | 2.3.1.15 | FERPE_RS06465 and FERPE_RS05170 | -
isoheptadecanoyl-1-acylglycerol-3-phosphate O-acyltransferase | fa11coa + 1-isoheptadecanoyl-sn-glycerol 3-phosphate => CoA + H+ + 1,2-diisoheptadecanoyl-sn-glycerol 3-phosphate | cytosol | 2.3.1.51 | FERPE_RS06445 | -
isoheptadecanoyl-Diacylglycerol kinase | ATP + 1,2-Diisoheptadecanoyl-sn-glycerol <=> ADP + 1,2-diisoheptadecanoyl-sn-glycerol 3-phosphate | cytosol | 2.7.1.107 | FERPE_RS05565 | -
isoheptadecanoyl-phosphatidate cytidylyltransferase | CTP + 1,2-diisoheptadecanoyl-sn-glycerol 3-phosphate <=> PPi + H+ + CDP-1,2-diisoheptadecanoylglycerol | cytosol | 2.7.7.41 | FERPE_RS00355 | -
isoheptadecanoyl-CDPdiacylglycerol:sn-glycerol-3-phosphate 3-phosphatidyltransferase | Glycerol-3-phosphate + CDP-1,2-diisoheptadecanoylglycerol <=> CMP + Diisoheptadecanoylphosphatidylglycerophosphate | cytosol | 2.7.8.5 | FERPE_RS08105 | -
isoheptadecanoyl-Phosphatidylglycerophosphate phosphohydrolase | H2O + Diisoheptadecanoylphosphatidylglycerophosphate => Phosphate + H+ + Diisoheptadecanoylphosphatidylglycerol | cytosol | 3.1.3.27 | - | -
isoheptadecanoyl-cardiolipin synthase | 2 Diisoheptadecanoylphosphatidylglycerol => Glycerol + Isoheptadecanoylcardiolipin (B. subtilis) | cytosol | - | - | -
isoheptadecanoyl-CDPdiacylglycerol-serine O-phosphatidyltransferase | L-Serine + CDP-1,2-diisoheptadecanoylglycerol => CMP + 2 H+ + Diisoheptadecanoylphosphatidylserine | cytosol | 2.7.8.8 | - | -
isoheptadecanoyl-phosphatidylserine decarboxylase | 2 H+ + Diisoheptadecanoylphosphatidylserine => CO2 + Diisoheptadecanoylphosphatidylethanolamine | cytosol | 4.1.1.65 | - | -
3-methylbutanoyl-CoA:[acyl-carrier-protein] transferase | Isovaleryl-CoA + ACP <=> CoA + H+ + isovaleryl-ACP | cytosol | 2.3.1.0 | FERPE_RS04370 | -
3-methylbutanoyl-ACP:malonyl-[acyl-carrier-protein] C-acyltransferase (decarboxylating) | Malonyl-acyl-carrierprotein- + isovaleryl-ACP => CO2 + ACP + 5-methyl-3-oxo-hexanoyl-ACP | cytosol | 2.3.1.0 | FERPE_RS04385 and FERPE_RS03125 | -
5-methyl-3-oxo-hexanoyl-ACP:NADP+ oxidoreductase | NADPH + H+ + 5-methyl-3-oxo-hexanoyl-ACP <=> NADP + 5-methyl-3-hydroxy-hexanoyl-ACP | cytosol | 1.1.1.0 | FERPE_RS04360 | -
5-methyl-3-hydroxy-hexanoyl-ACP hydro-lyase | 5-methyl-3-hydroxy-hexanoyl-ACP => H2O + 5-methyl-trans-hex-2-enoyl-ACP | cytosol | 4.2.1.0 | - | -
5-methyl-trans-hex-2-enoyl-ACP:NADP+ oxidoreductase (A-specific) | NADPH + H+ + 5-methyl-trans-hex-2-enoyl-ACP => NADP + 5-methyl-hexanoyl-ACP | cytosol | 1.3.1.0 | - | -
5-methyl-hexanoyl-ACP:malonyl-[acyl-carrier-protein] C-acyltransferase (decarboxylating) | Malonyl-acyl-carrierprotein- + 5-methyl-hexanoyl-ACP => CO2 + ACP + 7-methyl-3-oxo-octanoyl-ACP | cytosol | 2.3.1.0 | FERPE_RS04385 and FERPE_RS03125 | -
7-methyl-3-oxo-octanoyl-ACP:NADP+ oxidoreductase | NADPH + H+ + 7-methyl-3-oxo-octanoyl-ACP <=> NADP + 7-methyl-3-hydroxy-octanoyl-ACP | cytosol | 1.1.1.0 | FERPE_RS04360 | -
7-methyl-3-hydroxy-octanoyl-ACP hydro-lyase | 7-methyl-3-hydroxy-octanoyl-ACP => H2O + 7-methyl-trans-oct-2-enoyl-ACP | cytosol | 4.2.1.0 | - | -
7-methyl-trans-oct-2-enoyl-ACP:NADP+ oxidoreductase (A-specific) | NADPH + H+ + 7-methyl-trans-oct-2-enoyl-ACP => NADP + 7-methyl-octanoyl-ACP | cytosol | 1.3.1.0 | - | -
7-methyl-octanoyl-ACP:malonyl-[acyl-carrier-protein] C-acyltransferase (decarboxylating) | Malonyl-acyl-carrierprotein- + 7-methyl-octanoyl-ACP => CO2 + ACP + 9-methyl-3-oxo-decanoyl-ACP | cytosol | 2.3.1.0 | FERPE_RS04385 and FERPE_RS03125 | -
9-methyl-3-oxo-decanoyl-ACP:NADP+ oxidoreductase | NADPH + H+ + 9-methyl-3-oxo-decanoyl-ACP <=> NADP + 9-methyl-3-hydroxy-decanoyl-ACP | cytosol | 1.1.1.0 | FERPE_RS04360 | -
9-methyl-3-hydroxy-decanoyl-ACP hydro-lyase | 9-methyl-3-hydroxy-decanoyl-ACP => H2O + 9-methyl-trans-dec-2-enoyl-ACP | cytosol | 4.2.1.0 | - | -
9-methyl-trans-dec-2-enoyl-ACP:NAD+ oxidoreductase (A-specific) | NADH + H+ + 9-methyl-trans-dec-2-enoyl-ACP => NAD + 9-methyl-decanoyl-ACP | cytosol | 1.3.1.0 | - | -
9-methyl-decanoyl-ACP:malonyl-[acyl-carrier-protein] C-acyltransferase (decarboxylating) | Malonyl-acyl-carrierprotein- + 9-methyl-decanoyl-ACP => CO2 + ACP + 11-methyl-3-oxo-dodecanoyl-ACP | cytosol | 2.3.1.0 | FERPE_RS04385 and FERPE_RS03125 | -
11-methyl-3-oxo-dodecanoyl-ACP:NADP+ oxidoreductase | NADPH + H+ + 11-methyl-3-oxo-dodecanoyl-ACP <=> NADP + 11-methyl-3-hydroxy-dodecanoyl-ACP | cytosol | 1.1.1.0 | FERPE_RS04360 | -
11-methyl-3-hydroxy-dodecanoyl-ACP hydro-lyase | 11-methyl-3-hydroxy-dodecanoyl-ACP => H2O + 11-methyl-trans-dodec-2-enoyl-ACP | cytosol | 4.2.1.0 | - | -
11-methyl-trans-dodec-2-enoyl-ACP:NADP+ oxidoreductase (A-specific) | NADPH + H+ + 11-methyl-trans-dodec-2-enoyl-ACP => NADP + 11-methyl-dodecanoyl-ACP | cytosol | 1.3.1.0 | - | -
11-methyl-dodecanoyl-ACP:malonyl-[acyl-carrier-protein] C-acyltransferase (decarboxylating) | Malonyl-acyl-carrierprotein- + 11-methyl-dodecanoyl-ACP => CO2 + ACP + 13-methyl-3-oxo-tetra-decanoyl-ACP | cytosol | 2.3.1.0 | FERPE_RS04385 and FERPE_RS03125 | -
13-methyl-3-oxo-tetra-decanoyl-ACP:NADP+ oxidoreductase | NADPH + H+ + 13-methyl-3-oxo-tetra-decanoyl-ACP <=> NADP + 13-methyl-3-hydroxy-tetra-decanoyl-ACP | cytosol | 1.1.1.0 | FERPE_RS04360 | -
13-methyl-3-hydroxy-tetra-decanoyl-ACP hydro-lyase | 13-methyl-3-hydroxy-tetra-decanoyl-ACP => H2O + 13-methyl-trans-tetra-dec-2-enoyl-ACP | cytosol | 4.2.1.0 | - | -
13-methyl-trans-tetra-dec-2-enoyl-ACP:NADP+ oxidoreductase (A-specific) | NADPH + H+ + 13-methyl-trans-tetra-dec-2-enoyl-ACP => NADP + 13-methyl-tetra-decanoyl-ACP | cytosol | 1.3.1.0 | - | -
13-methyl-tetra-decanoyl-ACP:malonyl-[acyl-carrier-protein] C-acyltransferase (decarboxylating) | Malonyl-acyl-carrierprotein- + 13-methyl-tetra-decanoyl-ACP => CO2 + ACP + 15-methyl-3-oxo-hexa-decanoyl-ACP | cytosol | 2.3.1.0 | FERPE_RS04385 and FERPE_RS03125 | -
15-methyl-3-oxo-hexa-decanoyl-ACP:NADP+ oxidoreductase | NADPH + H+ + 15-methyl-3-oxo-hexa-decanoyl-ACP <=> NADP + 15-methyl-3-hydroxy-hexa-decanoyl-ACP | cytosol | 1.1.1.0 | FERPE_RS04360 | -
15-methyl-3-hydroxy-hexa-decanoyl-ACP hydro-lyase | 15-methyl-3-hydroxy-hexa-decanoyl-ACP => H2O + 15-methyl-trans-hexa-dec-2-enoyl-ACP | cytosol | 4.2.1.0 | - | -
15-methyl-trans-hexa-dec-2-enoyl-ACP:NAD+ oxidoreductase (A-specific) | NADH + H+ + 15-methyl-trans-hexa-dec-2-enoyl-ACP => NAD + 15-methyl-hexa-decanoyl-ACP | cytosol | 1.3.1.0 | - | -
4-methyl-3-oxo-pentanoyl-ACP:NADP+ oxidoreductase | NADPH + H+ + 4-methyl-3-oxo-pentanoyl-ACP <=> NADP + 4-methyl-3-hydroxy-pentanoyl-ACP | cytosol | 1.1.1.0 | FERPE_RS04360 | -
4-methyl-3-oxo-hexanoyl-ACP:NADP+ oxidoreductase | NADPH + H+ + 4-methyl-3-oxo-hexanoyl-ACP <=> NADP + 4-methyl-3-hydroxy-hexanoyl-ACP | cytosol | 1.1.1.0 | FERPE_RS04360 | -
4-methyl-3-hydroxy-hexanoyl-ACP hydro-lyase | 4-methyl-3-hydroxy-hexanoyl-ACP => H2O + 4-methyl-trans-hex-2-enoyl-ACP | cytosol | 4.2.1.0 | - | -
4-methyl-trans-hex-2-enoyl-ACP:NADP+ oxidoreductase (A-specific) | NADPH + H+ + 4-methyl-trans-hex-2-enoyl-ACP => NADP + 4-methyl-hexanoyl-ACP | cytosol | 1.3.1.0 | - | -
4-methyl-hexanoyl-ACP:malonyl-[acyl-carrier-protein] C-acyltransferase (decarboxylating) | Malonyl-acyl-carrierprotein- + 4-methyl-hexanoyl-ACP => CO2 + ACP + 6-methyl-3-oxo-octanoyl-ACP | cytosol | 2.3.1.0 | FERPE_RS04385 and FERPE_RS03125 | -
6-methyl-3-oxo-octanoyl-ACP:NADP+ oxidoreductase | NADPH + H+ + 6-methyl-3-oxo-octanoyl-ACP <=> NADP + 6-methyl-3-hydroxy-octanoyl-ACP | cytosol | 1.1.1.0 | FERPE_RS04360 | -
6-methyl-3-hydroxy-octanoyl-ACP hydro-lyase | 6-methyl-3-hydroxy-octanoyl-ACP => H2O + 6-methyl-trans-oct-2-enoyl-ACP | cytosol | 4.2.1.0 | - | -
6-methyl-trans-oct-2-enoyl-ACP:NAD+ oxidoreductase (A-specific) | NADH + H+ + 6-methyl-trans-oct-2-enoyl-ACP => NAD + 6-methyl-octanoyl-ACP | cytosol | 1.3.1.0 | - | -
6-methyl-octanoyl-ACP:malonyl-[acyl-carrier-protein] C-acyltransferase (decarboxylating) | Malonyl-acyl-carrierprotein- + 6-methyl-octanoyl-ACP => CO2 + ACP + 8-methyl-3-oxo-decanoyl-ACP | cytosol | 2.3.1.0 | FERPE_RS04385 and FERPE_RS03125 | -
8-methyl-3-oxo-decanoyl-ACP:NADP+ oxidoreductase | NADPH + H+ + 8-methyl-3-oxo-decanoyl-ACP <=> NADP + 8-methyl-3-hydroxy-decanoyl-ACP | cytosol | 1.1.1.0 | FERPE_RS04360 | -
8-methyl-3-hydroxy-decanoyl-ACP hydro-lyase | 8-methyl-3-hydroxy-decanoyl-ACP => H2O + 8-methyl-trans-dec-2-enoyl-ACP | cytosol | 4.2.1.0 | - | -
8-methyl-trans-dec-2-enoyl-ACP:NAD+ oxidoreductase (A-specific) | NADH + H+ + 8-methyl-trans-dec-2-enoyl-ACP => NAD + 8-methyl-decanoyl-ACP | cytosol | 1.3.1.0 | - | -
8-methyl-decanoyl-ACP:malonyl-[acyl-carrier-protein] C-acyltransferase (decarboxylating) | Malonyl-acyl-carrierprotein- + 8-methyl-decanoyl-ACP => CO2 + ACP + 10-methyl-3-oxo-dodecanoyl-ACP | cytosol | 2.3.1.0 | FERPE_RS04385 and FERPE_RS03125 | -
10-methyl-3-oxo-dodecanoyl-ACP:NADP+ oxidoreductase | NADPH + H+ + 10-methyl-3-oxo-dodecanoyl-ACP <=> NADP + 10-methyl-3-hydroxy-dodecanoyl-ACP | cytosol | 1.1.1.0 | FERPE_RS04360 | -
10-methyl-3-hydroxy-dodecanoyl-ACP hydro-lyase | 10-methyl-3-hydroxy-dodecanoyl-ACP => H2O + 10-methyl-trans-dodec-2-enoyl-ACP | cytosol | 4.2.1.0 | - | -